One subsystem of SRR9220647.asm1 (Gibbons-Lab/2021_microbiome_course_data), a genome-scale metabolic model of an organism or community that the file does not name: 7 reactions and 9 genes.
The model file names no subsystems; reactions are grouped by the subsystem or pathway that their identifiers have in BiGG, VMH, KEGG or MetaCyc, so a group may be only a fragment of its pathway.

- Cellobiose 6 phosphate C12H21O14P + H2O => D-Glucose 6-phosphate + D-Glucose + 2 H+ in the cytosol. 6PHBG_2, encoded by k141_183_56 or k141_183_57.
- H2O + Maltose 6'-phosphate <=> D-Glucose 6-phosphate + D-Glucose in the cytosol. Maltose 6  phosphate glucosidase (EC 3.2.1.122), encoded by k141_183_56 or k141_183_57. Rhea 20421, 20422; KEGG R00838, R06115; MetaNetX MNXR101336.
- Cellobiose + H2O <=> 2 D-Glucose in the cytosol. Beta-glucosidase (EC 3.2.1.21, 3.2.1.74), encoded by k141_177_29 or k141_30_7. KEGG R00306, R06104; MetaNetX MNXR96241.
- H2O + Maltose => 2 D-Glucose in the cytosol. Alpha glucosidase (EC 3.2.1.20), encoded by k141_106_11 or k141_132_10. KEGG R00028; MetaNetX MNXR101350.
- Maltose + Phosphate => Beta D Glucose 1 phosphate + D-Glucose in the cytosol. Maltose phosphorylase (EC 2.4.1.8), encoded by k141_25_57. Rhea 21116, 21117; KEGG R01555, R06040; MetaNetX MNXR101717.
- Beta D Glucose 1 phosphate => D-Glucose 6-phosphate in the cytosol. PGMT_2, encoded by k141_25_56.
- Maltose + Phosphate => H2O + Maltose 6'-phosphate in the cytosol. MNXR86162, encoded by k141_139_13.

Genes: k141_183_56, k141_183_57, k141_177_29, k141_30_7, k141_106_11, k141_132_10, k141_25_57, k141_139_13, k141_25_56

Subsystem: Starch and sucrose metabolism